One subsystem of . (ModelSEED/MicrobiomeNotebooks), a genome-scale metabolic model of Phocaeicola vulgatus ATCC 8482: 13 reactions and 17 genes.
The model file names no subsystems; reactions are grouped by the subsystem or pathway that their identifiers have in BiGG, VMH, KEGG or MetaCyc, so a group may be only a fragment of its pathway.

1. phosphoenolpyruvate:D-arabinose-5-phosphate C-(1-carboxyvinyl)transferase (phosphate-hydrolysing, 2-carboxy-2-oxoethyl-forming), EC 2.5.1.55, 4.1.2.16
   H2O + Phosphoenolpyruvate + D-Arabinose5-phosphate → Phosphate + 3-Deoxy-D-manno-octulosonate8-phosphate  (cytosol)
   Genes: FDDJJK_18470

2. 3-Deoxy-D-manno-octulosonate-8-phosphate 8-phosphohydrolase, EC 3.1.3.45
   H2O + 3-Deoxy-D-manno-octulosonate8-phosphate → Phosphate + KDO  (cytosol)
   Genes: FDDJJK_12875

3. CTP:3-deoxy-D-manno-octulosonate cytidylyltransferase, EC 2.7.7.38
   CTP + KDO → PPi + H+ + CMP-KDO  (cytosol)
   Genes: FDDJJK_17170 or FDDJJK_20775

4. CMP-3-deoxy-D-manno-oct-2-ulosonate:(KDO)-lipid IVA 3-deoxy-D-manno-oct-2-ulosonate transferase, EC 2.4.99.13
   CMP-KDO + KDO-lipid IV(A) ⇌ CMP + H+ + kdo2-lipid iva  (cytosol)
   Genes: FDDJJK_07675

5. Endotoxin Synthesis (lauroyl transferase), EC 2.3.1.-, 2.3.1.241
   kdo2-lipid iva + Dodecanoyl-ACP → Lauroyl-KDO2-lipid IV(A) + ACP  (cytosol)
   Genes: FDDJJK_05505 or FDDJJK_05505

6. CMP-3-deoxy-D-manno-oct-2-ulosonate:lipid IVA 3-deoxy-D-manno-oct-2-ulosonate transferase, EC 2.4.99.12
   CMP-KDO + Lipid IV(A) ⇌ CMP + H+ + KDO-lipid IV(A)  (cytosol)
   Genes: FDDJJK_07675

7. (R)-3-Hydroxytetradecanoly-[acyl-carrier-protein]:UDP-N-acetyl-glucosamine 3-O-(3-hydroxytetradecanoyl)transferase, EC 2.3.1.129
   UDP-N-acetylglucosamine + H+ + HMA → UDP-3-O-(beta-hydroxymyristoyl)-N-acetylglucosamine + ACP  (cytosol)
   Genes: (FDDJJK_00515 or FDDJJK_01250) and (FDDJJK_05250 or FDDJJK_05280 or FDDJJK_05445)

8. UDP-3-O-[(3R)-3-hydroxymyristoyl]-N-acetylglucosamine amidohydrolase, EC 3.5.1.108
   H2O + UDP-3-O-(beta-hydroxymyristoyl)-N-acetylglucosamine ⇌ Acetate + UDP-3-O-(beta-hydroxymyristoyl)-D-glucosamine  (cytosol)
   Genes: FDDJJK_00510

9. (3R)-3-hydroxymyristoyl-[acyl-carrier protein]:UDP-3-O-[(3R)-3-hydroxymyristoyl]-alpha-D-glucosamine N-acetyltransferase, EC 2.3.1.191
   UDP-3-O-(beta-hydroxymyristoyl)-D-glucosamine + HMA → UDP-2,3-bis(3-hydroxytetradecanoyl)glucosamine + ACP  (cytosol)
   Genes: FDDJJK_00505

10. UDP-2,3-bis(3-hydroxytetradecanoyl)glucosamine:2,3-bis-(3-hydroxytetradecanoyl)-alpha-D-glucosaminyl-1-phosphate 2,3-bis(3-hydroxytetradecanoyl)-glucosaminyltransferase, EC 2.4.1.182
   UDP-2,3-bis(3-hydroxytetradecanoyl)glucosamine + Lipid X ⇌ UDP + Lipid A disaccharide  (cytosol)
   Genes: FDDJJK_09925

11. ATP:2,3,2',3'-tetrakis(3-hydroxytetradecanoyl)-D-glucosaminyl-beta-D-1,6-glucosaminyl-alpha-phosphate 4-O'-phosphotransferase, EC 2.7.1.130
   ATP + Lipid A disaccharide → ADP + H+ + Lipid IV(A)  (cytosol)
   Genes: FDDJJK_08330

12. UDP-2,3-bis[(3R)-3-hydroxymyristoyl]-alpha-D-glucosamine 2,3-bis[(3R)-3-hydroxymyristoyl]-beta-D-glucosaminyl 1-phosphate phosphohydrolase, EC 3.6.1.54
   H2O + UDP-2,3-bis(3-hydroxytetradecanoyl)glucosamine → 2 H+ + UMP + Lipid X  (cytosol)
   Genes: FDDJJK_02760

13. GTP:D-glycero-alpha-D-manno-heptose 1-phosphate guanylyltransferase, EC 2.7.7.71
   GTP + 1-O-phosphonato-D-glycero-alpha-D-manno-heptopyranose ⇌ PPi + GDP-D-alpha-D-heptose  (cytosol)
   Genes: FDDJJK_20780

Genes: FDDJJK_08330, FDDJJK_18470, FDDJJK_12875, FDDJJK_09925, FDDJJK_00505, FDDJJK_00510, FDDJJK_17170, FDDJJK_20775, FDDJJK_05505, FDDJJK_07675, FDDJJK_00515, FDDJJK_01250, FDDJJK_05250, FDDJJK_05280, FDDJJK_05445, FDDJJK_02760, FDDJJK_20780

Subsystem: Lipopolysaccharide biosynthesis